A KEGG organism pathway
Organism: Pseudomonas sp. Y39-6 (Prokaryotes > Bacteria > other Gammaproteobacteria > Pseudomonas)
Derived from the reference map by orthology, which does not show that the pathway is active here.

## Reactions
- L-Tyrosine <=> 3-(4-Hydroxyphenyl)pyruvate. L-Tyrosine + 2-Oxoglutarate <=> 3-(4-Hydroxyphenyl)pyruvate + L-Glutamate (R00734, EC 2.6.1.1, 2.6.1.57, 2.6.1.9). Catalysed by aspartate aminotransferase: HXW90_22750; histidinol-phosphate aminotransferase: HXW90_05120, HXW90_08980, HXW90_26155; aromatic-amino-acid transaminase: HXW90_21355.
- Prephenate => 3-(4-Hydroxyphenyl)pyruvate. Prephenate + NAD+ <=> 3-(4-Hydroxyphenyl)pyruvate + CO2 + NADH + H+ (R01728, EC 1.3.1.12). Catalysed by cyclohexadieny/prephenate dehydrogenase / 3-phosphoshikimate 1-carboxyvinyltransferase: HXW90_08985.

Name of this pathway: Novobiocin biosynthesis - Pseudomonas sp. Y39-6
KEGG pathway psyq00401
Class: Metabolism > Biosynthesis of other secondary metabolites
